Murein Recycling in an organism or community that the file does not name
Subsystem of SRR9275434.asm1 (Gibbons-Lab/2021_microbiome_course_data), a genome-scale metabolic model of an organism or community that the file does not name. It holds 34 reactions and 18 genes.
The model file names no subsystems; reactions are grouped by the subsystem or pathway that their identifiers have in BiGG, VMH, KEGG or MetaCyc, so a group may be only a fragment of its pathway.

1. D-alanine-D-alanine dipeptidase (ALAALAD), EC 3.4.13.22
   D-Alanyl-D-alanine + H2O -> 2 D-Alanine  (cytosol)
   Genes: k141_54_89

2. L-alanyl-gamma-glutamate epimerase (ALAGLUE), EC 5.1.1.20
   L-alanine-D-glutamate <-> L-alanine-L-glutamate  (cytosol)

3. L-alanyl-gamma-L-glutamate peptidase (LALGP), EC 3.4.13.18
   L-alanine-L-glutamate + H2O -> L-Alanine + L-Glutamate  (cytosol)
   Genes: k141_129_55 or k141_29_45

4. Murein D,D-endopeptidase (murein5px4p) (periplasm) (MDDEP3pp)
   H2O + Two disacharide linked murein units, pentapeptide crosslinked tetrapeptide (A2pm->D-ala) (middle of chain) -> Two linked disacharide pentapeptide and tetrapeptide murein units (uncrosslinked, middle of chain)  (periplasm)
   Genes: k141_11_51 or k141_125_138 or k141_29_25

5. Murein D,D-endopeptidase (murein4px4px4p) (periplasm) (MDDEP4pp)
   H2O + Three disacharide linked murein units (tetrapeptide crosslinked tetrapeptide (A2pm->D-ala) & tetrapeptide corsslinked tetrapeptide (A2pm->D-ala)) (middle of chain) -> Three disacharide linked murein units (tetrapeptide crosslinked tetrapeptide (A2pm->D-ala), one uncrosslinked tetrapaptide) (middle of chain)  (periplasm)
   Genes: k141_11_51 or k141_125_138 or k141_29_25

6. Murein lytic transglycosylase (murein4px4p4p) (periplasm) (MLTGY4pp)
   Three disacharide linked murein units (tetrapeptide crosslinked tetrapeptide (A2pm->D-ala), one uncrosslinked tetrapaptide) (middle of chain) -> N-Acetyl-D-glucosamine(anhydrous)N-Acetylmuramyl-tetrapeptide + Two disacharide linked murein units, tetrapeptide corsslinked tetrapeptide (A2pm->D-ala) (middle of chain)  (periplasm)
   Genes: k141_29_28 or k141_33_161 or k141_61_41

7. N-Acetyl-D-glucosamine(anhydrous)N-Acetylmuramyl-tetrapeptide amidase (periplasm) (AGM4PApp)
   N-Acetyl-D-glucosamine(anhydrous)N-Acetylmuramyl-tetrapeptide + H2O -> L-alanine-D-glutamate-meso-2,6-diaminoheptanedioate-D-alanine + N-Acetyl-D-glucosamine(anhydrous)N-Acetylmuramic acid  (periplasm)
   Genes: k141_37_18

8. Tetrapeptide L,D-carboxypeptidase (periplasm) (4PCPpp)
   L-alanine-D-glutamate-meso-2,6-diaminoheptanedioate-D-alanine + H2O -> L-alanine-D-glutamate-meso-2,6-diaminoheptanedioate + D-Alanine  (periplasm)
   Genes: k141_125_138

9. GlcNAc-anhMurNAc transport in via proton symport (periplasm) (AGMt2pp)
   N-Acetyl-D-glucosamine(anhydrous)N-Acetylmuramic acid [periplasm] + H+ [periplasm] -> N-Acetyl-D-glucosamine(anhydrous)N-Acetylmuramic acid [cytosol] + H+ [cytosol]
   Genes: k141_15_80

10. N-Acetyl-D-glucosamine(anhydrous)N-Acetylmuramyl beta -1,4-N-acetylglucosaminidase (AGMH)
   N-Acetyl-D-glucosamine(anhydrous)N-Acetylmuramic acid + H2O -> N-Acetyl-D-glucosamine + 1,6-anhydrous-N-Acetylmuramate  (cytosol)
   Genes: k141_110_48 or k141_23_21

11. N-acetylglucosamine kinase (ACGAMK), EC 2.7.1.59
   N-Acetyl-D-glucosamine + ATP -> N-Acetyl-D-glucosamine 6-phosphate + ADP + H+  (cytosol)

12. 1,6-anhydrous-N-Acetylmuramate kinase (ANHMK)
   1,6-anhydrous-N-Acetylmuramate + ATP + H2O -> N-acetylmuramate 6-phosphate + ADP + H+  (cytosol)

13. N-Acetyl-D-glucosamine(anhydrous)N-Acetylmuramyl-tetrapeptide L,D-carboxypeptidase (periplasmic) (AGM4PCPpp)
   N-Acetyl-D-glucosamine(anhydrous)N-Acetylmuramyl-tetrapeptide + H2O -> D-Alanine + N-Acetyl-D-glucosamine(anhydrous)N-Acetylmuramyl-tripeptide  (periplasm)
   Genes: k141_125_138

14. N-Acetyl-D-glucosamine(anhydrous)N-Acetylmuramyl-tripeptide amidase (periplasm) (AGM3PApp)
   N-Acetyl-D-glucosamine(anhydrous)N-Acetylmuramyl-tripeptide + H2O -> L-alanine-D-glutamate-meso-2,6-diaminoheptanedioate + N-Acetyl-D-glucosamine(anhydrous)N-Acetylmuramic acid  (periplasm)
   Genes: k141_37_18

15. GlcNAc-anhMurNAc tripeptide transport in via proton symport (periplasm) (AGM3Pt2pp)
   N-Acetyl-D-glucosamine(anhydrous)N-Acetylmuramyl-tripeptide [periplasm] + H+ [periplasm] -> N-Acetyl-D-glucosamine(anhydrous)N-Acetylmuramyl-tripeptide [cytosol] + H+ [cytosol]
   Genes: k141_15_80

16. N-Acetyl-D-glucosamine(anhydrous)N-Acetylmuramyl-tripeptide amidase (AGM3PA)
   N-Acetyl-D-glucosamine(anhydrous)N-Acetylmuramyl-tripeptide + H2O -> L-alanine-D-glutamate-meso-2,6-diaminoheptanedioate + N-Acetyl-D-glucosamine(anhydrous)N-Acetylmuramic acid  (cytosol)
   Genes: k141_37_18

17. UDP-N-acetylmuramate:L-alanyl-gamma-D-glutamyl-meso-diaminopimelate ligase (UM3PL)
   L-alanine-D-glutamate-meso-2,6-diaminoheptanedioate + ATP + UDP-N-acetylmuramate -> ADP + H+ + Phosphate + UDP-N-acetylmuramoyl-L-alanyl-D-gamma-glutamyl-meso-2,6-diaminopimelate  (cytosol)
   Genes: k141_15_267

18. N-Acetyl-D-glucosamine(anhydrous)N-Acetylmuramyl-tripeptide beta -1,4-N-acetylglucosaminidase (AGM3PH)
   N-Acetyl-D-glucosamine(anhydrous)N-Acetylmuramyl-tripeptide + H2O -> N-Acetyl-D-glucosamine + 1,6-anhydrous-N-Acetylmuramyl-tripeptide  (cytosol)
   Genes: k141_110_48 or k141_23_21

19. Anhydrous-N-Acetylmuramyl-tripeptide amidase (AM3PA)
   1,6-anhydrous-N-Acetylmuramyl-tripeptide + H2O -> L-alanine-D-glutamate-meso-2,6-diaminoheptanedioate + 1,6-anhydrous-N-Acetylmuramate  (cytosol)
   Genes: k141_37_18

20. GlcNAc-anhMurNAc tetrapeptide transport in via proton symport (periplasm) (AGM4Pt2pp)
   N-Acetyl-D-glucosamine(anhydrous)N-Acetylmuramyl-tetrapeptide [periplasm] + H+ [periplasm] -> N-Acetyl-D-glucosamine(anhydrous)N-Acetylmuramyl-tetrapeptide [cytosol] + H+ [cytosol]
   Genes: k141_15_80

21. N-Acetyl-D-glucosamine(anhydrous)N-Acetylmuramyl-tetrapeptide amidase (AGM4PA)
   N-Acetyl-D-glucosamine(anhydrous)N-Acetylmuramyl-tetrapeptide + H2O -> L-alanine-D-glutamate-meso-2,6-diaminoheptanedioate-D-alanine + N-Acetyl-D-glucosamine(anhydrous)N-Acetylmuramic acid  (cytosol)
   Genes: k141_37_18

22. Tetrapeptide L,D-carboxypeptidase (4PCP)
   L-alanine-D-glutamate-meso-2,6-diaminoheptanedioate-D-alanine + H2O -> L-alanine-D-glutamate-meso-2,6-diaminoheptanedioate + D-Alanine  (cytosol)
   Genes: k141_62_151

23. UDP-N-acetylmuramate:L-alanyl-gamma-D-glutamyl-meso-diaminopimelate-D-alanine ligase (UM4PL)
   L-alanine-D-glutamate-meso-2,6-diaminoheptanedioate-D-alanine + ATP + UDP-N-acetylmuramate -> ADP + H+ + Phosphate + UDP-N-acetylmuramoyl-L-alanyl-D-gamma-glutamyl-meso-2,6-diaminopimelate-D-alanine  (cytosol)
   Genes: k141_15_267

24. UDP-N-acetylmuramoyl-L-alanyl-D-gamma-glutamyl-meso-2,6-diaminopimelate-D-alanine L,D-carboxypeptidase (UM4PCP)
   H2O + UDP-N-acetylmuramoyl-L-alanyl-D-gamma-glutamyl-meso-2,6-diaminopimelate-D-alanine -> D-Alanine + UDP-N-acetylmuramoyl-L-alanyl-D-gamma-glutamyl-meso-2,6-diaminopimelate  (cytosol)
   Genes: k141_62_151

25. N-Acetyl-D-glucosamine(anhydrous)N-Acetylmuramyl-tetrapeptide L,D-carboxypeptidase (AGM4PCP)
   N-Acetyl-D-glucosamine(anhydrous)N-Acetylmuramyl-tetrapeptide + H2O -> D-Alanine + N-Acetyl-D-glucosamine(anhydrous)N-Acetylmuramyl-tripeptide  (cytosol)
   Genes: k141_62_151

26. N-Acetyl-D-glucosamine(anhydrous)N-Acetylmuramyl-tetrapeptide beta -1,4-N-acetylglucosaminidase (AGM4PH)
   N-Acetyl-D-glucosamine(anhydrous)N-Acetylmuramyl-tetrapeptide + H2O -> N-Acetyl-D-glucosamine + 1,6-anhydrous-N-Acetylmuramyl-tetrapeptide  (cytosol)
   Genes: k141_110_48 or k141_23_21

27. Anhydrous-N-Acetylmuramyl-tetrapeptide amidase (AM4PA)
   1,6-anhydrous-N-Acetylmuramyl-tetrapeptide + H2O -> L-alanine-D-glutamate-meso-2,6-diaminoheptanedioate-D-alanine + 1,6-anhydrous-N-Acetylmuramate  (cytosol)
   Genes: k141_37_18

28. Anhydrous-N-Acetylmuramyl-tetrapeptide L,D-carboxypeptidase (AM4PCP)
   1,6-anhydrous-N-Acetylmuramyl-tetrapeptide + H2O -> D-Alanine + 1,6-anhydrous-N-Acetylmuramyl-tripeptide  (cytosol)
   Genes: k141_62_151

29. Murein D,D-endopeptidase (murein4px4p) (periplasm) (MDDEP1pp)
   H2O + Two disacharide linked murein units, tetrapeptide corsslinked tetrapeptide (A2pm->D-ala) (middle of chain) -> Two linked disacharide tetrapeptide murein units (uncrosslinked, middle of chain)  (periplasm)
   Genes: k141_11_51 or k141_125_138 or k141_29_25

30. Murein lytic transglycosylase (murein4p4p) (periplasm) (MLTGY1pp)
   Two linked disacharide tetrapeptide murein units (uncrosslinked, middle of chain) -> 2 N-Acetyl-D-glucosamine(anhydrous)N-Acetylmuramyl-tetrapeptide  (periplasm)
   Genes: k141_29_28 or k141_33_161 or k141_61_41

31. Murein L,D-endopeptidase (murein3px3p) (periplasm) (MLDEP1pp)
   H2O + Two disacharide linked murein units, tripeptide crosslinked tripeptide (A2pm->A2pm) (middle of chain) -> Two linked disacharide tripeptide murein units (uncrosslinked, middle of chain)  (periplasm)
   Genes: k141_120_6 or k141_15_149 or k141_29_25 or k141_36_9

32. Murein lytic transglycosylase (murein3p3p) (periplasm) (MLTGY3pp)
   Two linked disacharide tripeptide murein units (uncrosslinked, middle of chain) -> 2 N-Acetyl-D-glucosamine(anhydrous)N-Acetylmuramyl-tripeptide  (periplasm)
   Genes: k141_29_28 or k141_33_161 or k141_61_41

33. Murein L,D-endopeptidase (murein5px3p) (periplasm) (MLDEP2pp)
   H2O + Two disacharide linked murein units, pentapeptide corsslinked tripeptide (A2pm->A2pm) (middle of chain) -> Two linked disacharide pentapeptide and tripeptide murein units (uncrosslinked, middle of chain)  (periplasm)
   Genes: k141_120_6 or k141_15_149 or k141_29_25 or k141_36_9

34. Murein lytic transglycosylase (murein4p3p) (periplasm) (MLTGY2pp)
   Two linked disacharide tetrapeptide and tripeptide murein units (uncrosslinked, middle of chain) -> N-Acetyl-D-glucosamine(anhydrous)N-Acetylmuramyl-tripeptide + N-Acetyl-D-glucosamine(anhydrous)N-Acetylmuramyl-tetrapeptide  (periplasm)
   Genes: k141_29_28 or k141_33_161 or k141_61_41

Genes: k141_62_151, k141_125_138, k141_37_18, k141_110_48, k141_23_21, k141_15_80, k141_54_89, k141_129_55, k141_29_45, k141_11_51, k141_29_25, k141_120_6, k141_15_149, k141_36_9, k141_29_28, k141_33_161, k141_61_41, k141_15_267